Alanine and aspartate metabolism in Escherichia coli F11
Subsystem of AGORA2 Escherichia coli F11, a genome-scale metabolic model of Escherichia coli F11, version 2.01. It holds 12 reactions and 18 genes.

reaction | equation | compartment | EC | gene rule | PMID
ALAR: Alanine Racemase | L-alanine <-> D-alanine | cytosol | 5.1.1.1 | WP_000197875.1 or ECF11_RS10870 or ECF11_RS05305 | -
ALAALA: D-alanine--D-alanine ligase (EC 6.3.2.4) | 2 D-alanine + ATP -> ADP + D-Alanyl-D-alanine + H+ + phosphate | cytosol | 6.3.2.4 | - | -
DAAD: D-Amino acid dehydrogenase | D-alanine + FAD + H2O -> FADH2 + Ammonium + Pyruvate | cytosol | 1.4.99.1 | ECF11_RS05300 or WP_001266908.1 | -
NACASPAH: N-Acetyl-L-Aspartate Amidohydrolase | N-acetyl-L-aspartate(2-) + H2O -> Acetate + L-aspartate | cytosol | 3.5.1.15 | ECF11_RS09355 | -
ARGSS: Argininosuccinate Synthase | L-aspartate + ATP + L-citrulline -> AMP + N(omega)-(L-Arginino)succinate + H+ + Diphosphate | cytosol | 6.3.4.5 | ECF11_RS11890 or WP_000207680.1 | -
ARGSL: Argininosuccinate Lyase | N(omega)-(L-Arginino)succinate <-> L-arginine + Fumarate | cytosol | 4.3.2.1 | WP_001230079.1 or ECF11_RS14865 | -
ASNS1: Asparagine Synthase (Glutamine-Hydrolysing) | L-aspartate + ATP + L-glutamine + H2O -> AMP + L-asparagine + L-glutamate + H+ + Diphosphate | cytosol | 6.3.5.4 | ECF11_RS21570 | -
ASPNH4L: L Aspartate ammonia ligase ADP forming | L-aspartate + ATP + Ammonium <-> ADP + L-asparagine + H+ + phosphate | cytosol | - | ECF11_RS14015 | -
r0127: L-Asparagine Amidohydrolase / Cyanoamino Acid Metabolism / Nitrogen Metabolism Ec:3.5.1.1 Ec:3.5.1.38 | L-asparagine + H2O -> L-aspartate + Ammonium | cytosol | 3.5.1.38 | ECF11_RS10340 | -
ASNS2: asparagine synthetase | L-aspartate + ATP + Ammonium -> AMP + L-asparagine + H+ + Diphosphate | cytosol | 6.3.1.1 | ECF11_RS02085 | -
ASPT: L-aspartase | L-aspartate -> Fumarate + Ammonium | cytosol | 4.3.1.1 | ECF11_RS18375 or WP_000069437.1 | -
ASPTA: Aspartate Transaminase | 2-Oxoglutarate + L-aspartate <-> L-glutamate + Oxaloacetate | cytosol | 2.6.1.1 | WP_000462681.1 or ECF11_RS11740 | -

Genes: WP_000197875.1, ECF11_RS10870, ECF11_RS05305, WP_001230079.1, ECF11_RS14865, ECF11_RS11890, WP_000207680.1, ECF11_RS21570, ECF11_RS02085, ECF11_RS14015, ECF11_RS18375, WP_000069437.1, WP_000462681.1, ECF11_RS11740, ECF11_RS05300, WP_001266908.1, ECF11_RS09355, ECF11_RS10340